One subsystem of Parageobacillus_toebii_MAG_03__testmultiplegenomes_RAST_fbamodel_SEED_model (TheMEMOLab/SalmonMicrobialGenomeAtlas_SMGA), a genome-scale metabolic model of Parageobacillus toebii: 16 reactions and 16 genes.
The model file names no subsystems; reactions are grouped by the subsystem or pathway that their identifiers have in BiGG, VMH, KEGG or MetaCyc, so a group may be only a fragment of its pathway.

1. 2 Dehydro 3 deoxy D arabino heptonate 7 phosphate phosphate lyase cyclyzing, EC 4.2.3.4
   DAHP → Phosphate + 5-Dehydroquinate  (cytosol_0)
   Genes: Parageobacillus_toebii_MAG_03__testmultiplegenomes.RAST.CDS.372

2. 3-Dehydroquinate hydro-lyase, EC 4.2.1.10
   5-Dehydroquinate → H2O + 3-Dehydroshikimate  (cytosol_0)
   Genes: Parageobacillus_toebii_MAG_03__testmultiplegenomes.RAST.CDS.3004

3. Shikimate NADP plus 3 oxidoreductase, EC 1.1.1.25, 1.1.1.282
   NADP + Shikimate ⇌ NADPH + H+ + 3-Dehydroshikimate  (cytosol_0)
   Genes: Parageobacillus_toebii_MAG_03__testmultiplegenomes.RAST.CDS.2533

4. Phosphoenolpyruvate 3 phosphoshikimate 5 O 1 carboxyvinyl transferase, EC 2.5.1.19
   Phosphoenolpyruvate + 3-phosphoshikimate ⇌ Phosphate + 5-O--1-Carboxyvinyl-3-phosphoshikimate  (cytosol_0)
   Genes: Parageobacillus_toebii_MAG_03__testmultiplegenomes.RAST.CDS.2773

5. 5 O 1 Carboxyvinyl 3 phosphoshikimate phosphate lyase chorismate forming, EC 4.2.3.5
   5-O--1-Carboxyvinyl-3-phosphoshikimate → Phosphate + Chorismate  (cytosol_0)
   Genes: Parageobacillus_toebii_MAG_03__testmultiplegenomes.RAST.CDS.782 or Parageobacillus_toebii_MAG_03__testmultiplegenomes.RAST.CDS.371

6. Chorismate pyruvate-lyase (amino-accepting), EC 4.1.3.27
   L-Glutamine + Chorismate → Pyruvate + L-Glutamate + H+ + Anthranilate  (cytosol_0)
   Genes: Parageobacillus_toebii_MAG_03__testmultiplegenomes.RAST.CDS.374 and Parageobacillus_toebii_MAG_03__testmultiplegenomes.RAST.CDS.2245

7. N 5 Phospho D ribosylanthranilate pyrophosphate phosphoribosyl transferase, EC 2.4.2.18
   Anthranilate + PRPP → PPi + H+ + N-5-phosphoribosyl-anthranilate  (cytosol_0)
   Genes: Parageobacillus_toebii_MAG_03__testmultiplegenomes.RAST.CDS.375

8. N-(5-Phospho-beta-D-ribosyl)anthranilate ketol-isomerase, EC 5.3.1.24
   N-5-phosphoribosyl-anthranilate ⇌ 1-(2-carboxyphenylamino)-1-deoxyribulose 5-phosphate  (cytosol_0)
   Genes: Parageobacillus_toebii_MAG_03__testmultiplegenomes.RAST.CDS.377

9. 1 2 Carboxyphenylamino 1 deoxy D ribulose 5 phosphate carboxy lyasecyclizing, EC 4.1.1.48
   H+ + 1-(2-carboxyphenylamino)-1-deoxyribulose 5-phosphate → H2O + CO2 + Indoleglycerol phosphate  (cytosol_0)
   Genes: Parageobacillus_toebii_MAG_03__testmultiplegenomes.RAST.CDS.376

10. 1S 2R 1 C indol 3 ylglycerol 3 phosphate D glyceraldehyde 3 phosphate lyase, EC 4.1.2.8, 4.2.1.20
   Indoleglycerol phosphate ⇌ Glyceraldehyde3-phosphate + indol  (cytosol_0)
   Genes: Parageobacillus_toebii_MAG_03__testmultiplegenomes.RAST.CDS.172 and Parageobacillus_toebii_MAG_03__testmultiplegenomes.RAST.CDS.173

11. L serine hydro lyase adding indole L tryptophan forming, EC 4.2.1.122, 4.2.1.20
   L-Serine + indol → H2O + L-Tryptophan  (cytosol_0)
   Genes: Parageobacillus_toebii_MAG_03__testmultiplegenomes.RAST.CDS.173 and Parageobacillus_toebii_MAG_03__testmultiplegenomes.RAST.CDS.172

12. Chorismate pyruvatemutase, EC 5.4.99.5
   Chorismate → Prephenate  (cytosol_0)
   Genes: Parageobacillus_toebii_MAG_03__testmultiplegenomes.RAST.CDS.373 or Parageobacillus_toebii_MAG_03__testmultiplegenomes.RAST.CDS.2749

13. Prephenate:NAD+ oxidoreductase(decarboxylating), EC 1.3.1.12
   NAD + Prephenate → NADH + CO2 + p-hydroxyphenylpyruvate  (cytosol_0)
   Genes: Parageobacillus_toebii_MAG_03__testmultiplegenomes.RAST.CDS.2772 or Parageobacillus_toebii_MAG_03__testmultiplegenomes.RAST.CDS.2773

14. Prephenate:NADP+ oxidoreductase(decarboxylating), EC 1.3.1.13
   NADP + Prephenate → NADPH + CO2 + p-hydroxyphenylpyruvate  (cytosol_0)
   Genes: Parageobacillus_toebii_MAG_03__testmultiplegenomes.RAST.CDS.2772

15. prephenate hydro lyase decarboxylating phenylpyruvate forming, EC 4.2.1.51, 4.2.1.91
   H+ + Prephenate → H2O + CO2 + Phenylpyruvate  (cytosol_0)
   Genes: Parageobacillus_toebii_MAG_03__testmultiplegenomes.RAST.CDS.2749

16. chorismate pyruvate lyase amino accepting anthranilate forming, EC 4.1.3.27
   NH3 + Chorismate → H2O + Pyruvate + H+ + Anthranilate  (cytosol_0)
   Genes: Parageobacillus_toebii_MAG_03__testmultiplegenomes.RAST.CDS.374 and Parageobacillus_toebii_MAG_03__testmultiplegenomes.RAST.CDS.2245

Genes: Parageobacillus_toebii_MAG_03__testmultiplegenomes.RAST.CDS.172, Parageobacillus_toebii_MAG_03__testmultiplegenomes.RAST.CDS.173, Parageobacillus_toebii_MAG_03__testmultiplegenomes.RAST.CDS.2772, Parageobacillus_toebii_MAG_03__testmultiplegenomes.RAST.CDS.2773, Parageobacillus_toebii_MAG_03__testmultiplegenomes.RAST.CDS.372, Parageobacillus_toebii_MAG_03__testmultiplegenomes.RAST.CDS.374, Parageobacillus_toebii_MAG_03__testmultiplegenomes.RAST.CDS.2245, Parageobacillus_toebii_MAG_03__testmultiplegenomes.RAST.CDS.373, Parageobacillus_toebii_MAG_03__testmultiplegenomes.RAST.CDS.2749, Parageobacillus_toebii_MAG_03__testmultiplegenomes.RAST.CDS.2533, Parageobacillus_toebii_MAG_03__testmultiplegenomes.RAST.CDS.782, Parageobacillus_toebii_MAG_03__testmultiplegenomes.RAST.CDS.371, Parageobacillus_toebii_MAG_03__testmultiplegenomes.RAST.CDS.377, Parageobacillus_toebii_MAG_03__testmultiplegenomes.RAST.CDS.375, Parageobacillus_toebii_MAG_03__testmultiplegenomes.RAST.CDS.3004, Parageobacillus_toebii_MAG_03__testmultiplegenomes.RAST.CDS.376

Subsystem: Phenylalanine, tyrosine and tryptophan biosynthesis